One subsystem of AAA028N15_SEED_model (celawson87/reverseEcology), a genome-scale metabolic model of an organism or community that the file does not name: 5 reactions and 5 genes.
The model file names no subsystems; reactions are grouped by the subsystem or pathway that their identifiers have in BiGG, VMH, KEGG or MetaCyc, so a group may be only a fragment of its pathway.

- Chorismate <=> Isochorismate in the cytosol_0. Chorismate hydroxymutase (EC 5.4.99.6), encoded by AAA028N15_CDS_1043 or AAA028N15_CDS_1043.
- Isochorismate + H+ + 2-Oxoglutarate => 2-Succinyl-5-enolpyruvyl-6-hydroxy-3-cyclohexene-1-carboxylate + CO2 in the cytosol_0. 2-succinyl-5-enolpyruvyl-6-hydroxy-3-cyclohexene-1-carboxylate (EC 2.2.1.9), encoded by AAA028N15_CDS_1042.
- 2-Oxoglutarate + L-Tyrosine <=> p-hydroxyphenylpyruvate + L-Glutamate in the cytosol_0. L-Tyrosine:2-oxoglutarate aminotransferase (EC 2.6.1.5), encoded by unknown gene and AAA028N15_CDS_1409.
- Succinylbenzoate + H+ + ATP + CoA => AMP + Succinylbenzoyl-CoA + PPi in the cytosol_0. O-Succinylbenzoate:CoA ligase (AMP-forming) (EC 6.2.1.26), encoded by AAA028N15_CDS_1039.
- H+ + Succinylbenzoyl-CoA => H2O + 1,4-Dihydroxy-2-naphthoyl-CoA in the cytosol_0. rxn05024 (EC 4.1.3.36), encoded by AAA028N15_CDS_1040.

Genes: AAA028N15_CDS_1043, AAA028N15_CDS_1409, AAA028N15_CDS_1042, AAA028N15_CDS_1040, AAA028N15_CDS_1039

Subsystem: Ubiquinone and other terpenoid-quinone biosynthesis